Path2Models BMID000000142785: Reactions with no subsystem (part 4 of 4)
Organism: Enterococcus faecium DO
523 reactions and 359 genes.

400. MNXR62348_i, EC 3.4.16.4
   a peptidoglycan dimer (meso-diaminopimelate containing) + 2 H2O <=> a peptidoglycan with D,D cross-links (meso-diaminopimelate containing) + 2 D-alanine zwitterion + Undecaprenyl diphosphate  (intracellular)
   Genes: MetaCyc_GAK_1087_MONOMER

401. MNXR19851_i, EC 3.4.16.4
   D-alanine zwitterion + a N-acetylglucosamine--N-acetylmuramyl-(tetrapeptide) pyrophosphoryl-undecaprenol <=> a lipid II + H2O  (intracellular)
   Genes: MetaCyc_GAK_1820_MONOMER or MetaCyc_GAK_1546_MONOMER

402. MNXR21182_i
   4 H2O + 2 a peptidoglycan dimer (mycobacteria) <=> H(+) + a peptidoglycan with D,D cross-links (mycobacteria) + 4 D-alanine zwitterion + ω, mono-trans,octa-cis-decaprenyl diphosphate  (intracellular)
   Genes: MetaCyc_GAK_925_MONOMER

403. MNXR21372_i, EC 2.4.1.-
   H(+) + ω, mono-trans,octa-cis-decaprenyl diphosphate + a peptidoglycan dimer (mycobacteria) <=> 2 N-acetylglucosamine--N-acetylmuramyl-(pentapeptide) pyrophosphoryl-decaprenol  (intracellular)
   Genes: MetaCyc_GAK_925_MONOMER

404. MNXR62270_i, EC 2.4.1.227
   H(+) + N-acetylglucosamine--N-acetylmuramyl-(pentapeptide) pyrophosphoryl-decaprenol + UDP <=> N-acetylmuramoyl-pentapeptide-diphospho-decaprenol + UDP-N-acetyl-alpha-D-glucosamine(2-)  (intracellular)
   Genes: MetaCyc_GAK_1090_MONOMER

405. MNXR62269_i, EC 2.7.8.-
   UDP-N-acetylmuramoyl-L-alanyl-D-glutamyl-6-carboxy-L-lysyl-D-alanyl-D-alanine + trans,octacis-decaprenyl phosphate <=> N-acetylmuramoyl-pentapeptide-diphospho-decaprenol + UMP(2-)  (intracellular)
   Genes: MetaCyc_GAK_1088_MONOMER

406. MNXR37391_i, EC 2.7.8.13
   ditrans,octacis-undecaprenyl phosphate + UDP-N-acetylmuramoyl-L-alanyl-γ-D-glutamyl-L-lysyl-D-alanine <=> N-acetylmuramoyl-L-alanyl-γ-D-glutamyl-L-lysyl- D-alanyl-diphosphoundecaprenol + UMP(2-)  (intracellular)

407. MNXR62354_i, EC 2.4.1.227
   H(+) + N-acetylmuramoyl-L-alanyl-D-glutamyl-L-lysyl-D-alanine-diphosphoundecaprenyl-N-acetylglucosamine + UDP <=> N-acetylmuramoyl-L-alanyl-γ-D-glutamyl-L-lysyl- D-alanyl-diphosphoundecaprenol + UDP-N-acetyl-alpha-D-glucosamine(2-)  (intracellular)
   Genes: MetaCyc_GAK_1090_MONOMER

408. MNXR36198_i, EC 2.7.8.13
   UDP-N-acetylmuramoyl-L-alanyl-gamma-D-glutamyl-L-lysyl-D-alanyl-D-alanine(3-) + ditrans,octacis-undecaprenyl phosphate <=> undecaprenyldiphosphonato-N-acetylmuramoyl-L-alanyl-D-gamma-glutamyl-L-lysyl-D-alanyl-D-alanine + UMP(2-)  (intracellular)
   Genes: MetaCyc_GAK_1088_MONOMER

409. MNXR21181_i
   4 H2O + 2 a peptidoglycan dimer (mycobacteria) <=> H(+) + a peptidoglycan with L,D cross-links (mycobacteria) + 4 D-alanine zwitterion + ω, mono-trans,octa-cis-decaprenyl diphosphate  (intracellular)

410. MNXR35070_i, EC 3.4.17.14
   D-alanine zwitterion + UDP-N-acetylmuramoyl-L-alanyl-γ-D-glutamyl-L-lysyl-D-alanine <=> UDP-N-acetylmuramoyl-L-alanyl-gamma-D-glutamyl-L-lysyl-D-alanyl-D-alanine(3-) + H2O  (intracellular)
   Genes: MetaCyc_GAK_1820_MONOMER or MetaCyc_GAK_1546_MONOMER

411. MNXR26369_i, EC 6.3.2.10
   H(+) + UDP-N-acetylmuramoyl-L-alanyl-gamma-D-glutamyl-L-lysyl-D-alanyl-D-alanine(3-) + ADP + phosphate <=> ATP + D-alanyl-D-alanine + UDP-N-acetylmuramoyl-L-alanyl-D-gamma-glutamyl-L-lysine(3-)  (intracellular)
   Genes: MetaCyc_GAK_956_MONOMER

412. UDP-N-acetylmuramoyl-L-alanyl-D-glutamyl-6-carboxy-L-lysyl-D-alanyl-D-alanine carboxypeptidase (MNXR60968_i), EC 3.4.17.8
   D-alanine zwitterion + UDP-N-acetylmuramoyl-L-alanyl-D-glutamyl-meso-2,6-diaminoheptanedioate-D-alanine(4-) <=> UDP-N-acetylmuramoyl-L-alanyl-D-glutamyl-6-carboxy-L-lysyl-D-alanyl-D-alanine + H2O  (intracellular)
   Genes: MetaCyc_GAK_1820_MONOMER or MetaCyc_GAK_1546_MONOMER

413. MNXR63920_i, EC 2.4.1.129
   H(+) + a peptidoglycan dimer (meso-diaminopimelate containing) + Undecaprenyl diphosphate <=> 2 N-acetylmuramoyl-L-alanyl-D-glutamyl-meso-2,6-diaminopimelyl-D-alanyl-D-alanine-diphosphoundecaprenyl-N-acetylglucosamine  (intracellular)
   Genes: MetaCyc_GAK_925_MONOMER

414. MNXR24096_i, EC 1.14.13.105
   H(+) + 3-isopropenyl-6-oxoheptanoate <=> 7-hydroxy-4-isopropenyl-7-methyloxepan-2-one  (intracellular)

415. MNXR37313_i
   beta-D-glucose 1-phosphate(2-) <=> alpha-D-glucose 1-phosphate(2-)  (intracellular)

416. MNXR20792_i
   (S)-4,5-dihydroxypentane-2,3-dione <=> (2S,4S)-2-methyl-2,4-dihydroxydihydrofuran-3-one  (intracellular)

417. MNXR20794_i
   H2O + (2S,4S)-2-methyl-2,4-dihydroxydihydrofuran-3-one <=> (2S,4S)-2-methyl-2,3,3,4-tetrahydroxytetrahydrofuran  (intracellular)

418. MNXR62124_i
   (S)-4,5-dihydroxypentane-2,3-dione <=> (2R,4S)-2-methyl-2,4-dihydroxydihydrofuran-3-one  (intracellular)

419. MNXR62125_i
   H2O + (2R,4S)-2-methyl-2,4-dihydroxydihydrofuran-3-one <=> (2R,4S)-2-methyltetrahydrofuran-2,3,3,4-tetrol  (intracellular)

420. MNXR61714_i, EC 3.2.1.55
   H2O + a (1->5)-α-L-arabinan oligosaccharide <=> beta-L-arabinofuranose  (intracellular)
   Genes: MetaCyc_GAK_596_MONOMER or MetaCyc_GAK_601_MONOMER

421. MNXR55552_i, EC 2.7.6.5
   H(+) + guanosine 3',5'-bis(diphosphate) + AMP <=> ATP + GDP(2-)  (intracellular)
   Genes: MetaCyc_GAK_19_MONOMER

422. MNXR63988_i, EC 1.17.4.-
   H2O + dGDP + an oxidized NrdH glutaredoxin-like protein <=> GDP(2-) + a reduced NrdH glutaredoxin-like protein  (intracellular)

423. MNXR63986_i, EC 1.17.4.-
   UDP + a reduced NrdH glutaredoxin-like protein <=> H2O + dUDP + an oxidized NrdH glutaredoxin-like protein  (intracellular)

424. MNXR62119_i, EC 1.17.4.-
   CDP + an oxidized NrdH glutaredoxin-like protein <=> H2O + dCDP + a reduced NrdH glutaredoxin-like protein  (intracellular)

425. MNXR63987_i, EC 1.17.4.-
   H2O + dADP + an oxidized NrdH glutaredoxin-like protein <=> ADP + a reduced NrdH glutaredoxin-like protein  (intracellular)

426. RXN0-2582
   AP site on DNA created by glycosylase in repair process: <=> AP site removed from DNA  (intracellular)
   Genes: MetaCyc_GAK_1832_MONOMER

427. MNXR19648_i, EC 3.1.21.2
   an AP(apurinic or apyrimidinic) site created by glycosylic bond cleavage <=> AP site removed from DNA  (intracellular)
   Genes: MetaCyc_GAK_1832_MONOMER

428. D-ribose pyranase (MNXR17944_i), EC 5.-.-.-, 5.4.99.-, 5.5.1.n1
   beta-D-ribopyranose <=> beta-D-ribose  (intracellular)
   Genes: MetaCyc_GAK_968_MONOMER

429. MNXR61707_i, EC 3.2.1.40
   A + alpha-L-rhamnopyranose <=> an α L-rhamnoside + H2O  (intracellular)
   Genes: MetaCyc_GAK_1755_MONOMER

430. MNXR23438_i
   H2O + 7H-purine <=> 2 H(+) + 8-hydroxypurine  (intracellular)

431. MNXR23439_i
   H2O + 8-hydroxypurine <=> 6,8-dihydroxypurine  (intracellular)

432. MNXR23436_i
   H2O + hypoxanthine <=> 6,8-dihydroxypurine  (intracellular)

433. MNXR63612_i
   H2O + 6,8-dihydroxypurine <=> 4 H(+) + urate  (intracellular)

434. MNXR61732_i, EC 3.2.1.96
   H2O + a glycopeptide-D-mannosyl-N4-(N-acetyl-D-glucosaminyl)2-asparagine <=> a glycopeptide-D-mannosyl-N4-N-acetyl-D-glucosamine + N-acetyl-D-glucosamine-asparagine  (intracellular)
   Genes: MetaCyc_GAK_1372_MONOMER

435. MNXR24194_i, EC 5.99.1.-
   a DNA segment <=> a DNA segment in reverse orientation  (intracellular)
   Genes: MetaCyc_GAK_1986_MONOMER

436. MNXR24206_i, EC 2.7.7.-
   an insertion sequence element IS30 <=> an insertion sequence IS30 with integrated transposon  (intracellular)
   Genes: MetaCyc_GAK_3132_MONOMER or MetaCyc_GAK_3124_MONOMER or MetaCyc_GAK_3123_MONOMER or MetaCyc_GAK_3113_MONOMER or MetaCyc_GAK_3087_MONOMER or MetaCyc_GAK_3086_MONOMER or MetaCyc_GAK_3076_MONOMER or MetaCyc_GAK_3059_MONOMER or MetaCyc_GAK_3014_MONOMER or MetaCyc_GAK_3013_MONOMER or MetaCyc_GAK_3001_MONOMER or MetaCyc_GAK_2996_MONOMER or MetaCyc_GAK_2986_MONOMER or MetaCyc_GAK_2974_MONOMER or MetaCyc_GAK_2975_MONOMER or MetaCyc_GAK_2950_MONOMER or MetaCyc_GAK_2936_MONOMER or MetaCyc_GAK_2921_MONOMER or MetaCyc_GAK_2915_MONOMER or MetaCyc_GAK_2894_MONOMER or MetaCyc_GAK_2874_MONOMER or MetaCyc_GAK_2875_MONOMER or MetaCyc_GAK_2743_MONOMER or MetaCyc_GAK_2716_MONOMER or MetaCyc_GAK_2695_MONOMER or MetaCyc_GAK_2594_MONOMER or MetaCyc_GAK_2476_MONOMER or MetaCyc_GAK_2402_MONOMER or MetaCyc_GAK_2403_MONOMER or MetaCyc_GAK_2344_MONOMER or MetaCyc_GAK_2178_MONOMER or MetaCyc_GAK_1435_MONOMER or MetaCyc_GAK_755_MONOMER

437. MNXR19809_i, EC 3.2.1.99
   a (1->5)-α-L-arabinan oligosaccharide <=> an L-arabinan + H2O  (intracellular)

438. MNXR22480_i, EC 3.2.1.1
   H2O + a long-linear glucan <=> a short glucan  (intracellular)
   Genes: MetaCyc_GAK_1277_MONOMER

439. MNXR24228_i, EC 3.5.1.28
   GlcNAc-1,6-anhMurNAc-L-Ala-γ-D-Glu-DAP-D-Ala + H2O <=> N-acetyl-β-D-glucosamine(anhydrous)-N-acetylmuramate + L-alanyl-gamma-D-glutamyl-meso-diaminopimelate-D-alanine  (intracellular)
   Genes: MetaCyc_GAK_2538_MONOMER or MetaCyc_GAK_2393_MONOMER or MetaCyc_GAK_2069_MONOMER or MetaCyc_GAK_1647_MONOMER or MetaCyc_GAK_1545_MONOMER or MetaCyc_GAK_1337_MONOMER or MetaCyc_GAK_970_MONOMER

440. ATP:1,6-anhydro-N-acetylmuramate 6-phosphotransferase (MNXR726_i), EC 2.7.1.170
   H2O + 1,6-anhydro-N-acetyl-beta-muramate + ATP <=> H(+) + N-acetyl-beta-muramate 6-phosphate + ADP  (intracellular)

441. MNXR63914_i, EC 3.2.1.-
   alpha-lactose <=> beta-(1->6)-galactobiose  (intracellular)
   Genes: MetaCyc_GAK_3099_MONOMER or MetaCyc_GAK_3032_MONOMER or MetaCyc_GAK_2935_MONOMER or MetaCyc_GAK_1843_MONOMER or MetaCyc_GAK_462_MONOMER

442. MNXR61701_i, EC 3.2.1.23
   H2O + a beta-D-galactoside <=> beta-D-galactose + a non galactosylated galactose acceptor  (intracellular)
   Genes: MetaCyc_GAK_3099_MONOMER or MetaCyc_GAK_3032_MONOMER or MetaCyc_GAK_2935_MONOMER or MetaCyc_GAK_1843_MONOMER or MetaCyc_GAK_462_MONOMER

443. MNXR61892_i, EC 3.2.1.108, 3.2.1.23
   H2O + alpha-lactose <=> beta-D-glucose + beta-D-galactose  (intracellular)
   Genes: MetaCyc_GAK_3099_MONOMER or MetaCyc_GAK_3032_MONOMER or MetaCyc_GAK_2935_MONOMER or MetaCyc_GAK_1843_MONOMER or MetaCyc_GAK_462_MONOMER

444. MNXR19791_i, EC 3.2.1.74
   beta-D-glucose + a 1,4-β-D-glucan <=> a 1,4-β-D-glucan  (intracellular)
   Genes: MetaCyc_GAK_2871_MONOMER or MetaCyc_GAK_2496_MONOMER or MetaCyc_GAK_1314_MONOMER

445. MNXR49061_i, EC 3.2.1.21
   beta-D-glucose + a non glucosylated glucose acceptor <=> beta-D-glucoside + H2O  (intracellular)
   Genes: MetaCyc_GAK_2871_MONOMER or MetaCyc_GAK_2496_MONOMER or MetaCyc_GAK_1314_MONOMER

446. MNXR20123_i, EC 3.2.1.22
   H2O + beta-melibiose <=> beta-D-glucose + alpha-D-galactose  (intracellular)
   Genes: MetaCyc_GAK_1981_MONOMER

447. MNXR61839_i, EC 3.2.1.86
   H2O + 6-phosphonato-beta-D-glucosyl-(1->4)-D-glucose(2-) <=> beta-D-glucose + beta-D-glucose 6-phosphate(2-)  (intracellular)
   Genes: MetaCyc_GAK_1326_MONOMER or MetaCyc_GAK_1098_MONOMER or MetaCyc_GAK_1097_MONOMER

448. MNXR63315_i, EC 3.2.1.-
   H(+) + H2O + DIMBOA beta-D-glucoside <=> H(+) + beta-D-glucose + DIMBOA  (intracellular)
   Genes: MetaCyc_GAK_2871_MONOMER or MetaCyc_GAK_2496_MONOMER or MetaCyc_GAK_1314_MONOMER

449. MNXR24374_i
   beta-D-glucose 6-phosphate(2-) + L-lysinium(1+) <=> fructoselysine-6-phosphate + H2O  (intracellular)
   Genes: MetaCyc_GAK_990_MONOMER

450. R08124 (MNXR2304_i), EC 2.7.1.-
   H(+) + fructoselysine-6-phosphate + ADP <=> fructoselysine + ATP  (intracellular)
   Genes: MetaCyc_GAK_3094_MONOMER

451. MNXR24182_i
   fructoselysine <=> psicoselysine  (intracellular)

452. MNXR20373_i, EC 2.7.1.6
   H(+) + alpha-D-galactose 1-phosphate(2-) + ADP <=> ATP + alpha-D-galactose  (intracellular)
   Genes: MetaCyc_GAK_634_MONOMER

453. MNXR62547_i, EC 3.2.1.22
   A + alpha-D-galactose <=> H2O + alpha-D-galactoside  (intracellular)
   Genes: MetaCyc_GAK_1981_MONOMER

454. MNXR8754_i, EC 5.1.3.3, 5.1.3.-
   beta-D-galactose <=> alpha-D-galactose  (intracellular)
   Genes: MetaCyc_GAK_1589_MONOMER or MetaCyc_GAK_971_MONOMER or MetaCyc_GAK_635_MONOMER

455. MNXR6513_i, EC 3.2.1.-, 3.2.1.22
   H2O + raffinose <=> sucrose + alpha-D-galactose  (intracellular)
   Genes: MetaCyc_GAK_1981_MONOMER

456. ATP:D-hexose 6-phosphotransferase (MNXR11794_i), EC 2.7.1.1
   H(+) + D-hexose 6-phosphate + ADP <=> D-hexose + ATP  (intracellular)
   Genes: MetaCyc_GAK_1993_MONOMER

457. beta-D-4-deoxy-Delta4-GlcAp-(1->4)-beta-D-Glcp-(1->4)-alpha-L-Rhap-(1->3)-beta-D-Glcp beta-D-4-deoxy-Delta4-GlcAp hydrolase (MNXR19034_i), EC 3.2.1.179
   H2O + beta-D-4-deoxy-Delta(4)-GlcpA-(1->4)-beta-D-Glcp-(1->4)-alpha-L-Rhap-(1->3)-beta-D-Glcp <=> beta-D-Glcp-(1->4)-alpha-L-Rhap-(1->3)-beta-D-Glcp + 5-dehydro-4-deoxy-D-glucuronate  (intracellular)
   Genes: MetaCyc_GAK_1144_MONOMER or MetaCyc_GAK_702_MONOMER

458. MNXR21971_i, EC 3.2.1.179
   N-acetyl-beta-D-galactosamine + 5-dehydro-4-deoxy-D-glucuronate <=> 4-deoxy-beta-D-gluc-4-enuronosyl-(1->3)-N-acetyl-D-galactosamine + H2O  (intracellular)
   Genes: MetaCyc_GAK_1144_MONOMER or MetaCyc_GAK_702_MONOMER

459. 4-Deoxy-beta-D-gluc-4-enuronosyl-(1,3)-N-acetyl-D-galactosamine-4-sulfate 4-sulfohydrolase (MNXR15342_i), EC 3.1.6.9
   H2O + 2-acetamido-2-deoxy-3-O-(4-deoxy-alpha-L-threo-hex-4-enopyranosyluronate)-4-O-sulfonato-D-galactopyranose(2-) <=> H(+) + 4-deoxy-beta-D-gluc-4-enuronosyl-(1->3)-N-acetyl-D-galactosamine + sulfate  (intracellular)

460. 4-Deoxy-beta-D-gluc-4-enuronosyl-(1,3)-N-acetyl-D-galactosamine-6-sulfate 6-sulfohydrolase (MNXR15343_i), EC 3.1.6.10
   H2O + 2-acetamido-2-deoxy-3-O-(4-deoxy-alpha-L-threo-hex-4-enopyranosyluronate)-6-O-sulfonato-D-galactopyranose(2-) <=> H(+) + 4-deoxy-beta-D-gluc-4-enuronosyl-(1->3)-N-acetyl-D-galactosamine + sulfate  (intracellular)

461. aryl-sulfate sulfohydrolase (MNXR59230_i), EC 3.1.6.1
   H(+) + phenol + sulfate <=> aryl sulfate + H2O  (intracellular)
   Genes: MetaCyc_GAK_1035_MONOMER

462. MNXR21970_i, EC 3.2.1.180
   H2O + 2-acetamido-2-deoxy-3-O-(4-deoxy-alpha-L-threo-hex-4-enopyranosyluronate)-6-O-sulfonato-D-galactopyranose(2-) <=> N-acetyl-beta-D-galactosamine 6-sulfate + 5-dehydro-4-deoxy-D-glucuronate  (intracellular)
   Genes: MetaCyc_GAK_1144_MONOMER

463. MNXR22911_i, EC 4.2.1.119
   H2O + a trans-2-enoyl-CoA <=> a (3R)-3-hydroxyacyl-CoA  (intracellular)
   Genes: MetaCyc_GAK_2354_MONOMER

464. MNXR9199_i, EC 5.4.99.22
   a pseudouridine2605 in 23S rRNA <=> a 23S rRNA uridine2605  (intracellular)
   Genes: MetaCyc_GAK_706_MONOMER

465. MNXR5372_i, EC 2.7.1.17
   H(+) + D-xylulose 5-phosphate(2-) + ADP <=> ATP + D-xylulose  (intracellular)
   Genes: MetaCyc_GAK_1812_MONOMER

466. MNXR32942_i, EC 5.3.1.5
   aldehydo-D-xylose <=> D-xylulose  (intracellular)

467. MNXR2850_i, EC 5.3.1.12
   D-galacturonate <=> D-tagaturonate  (intracellular)
   Genes: MetaCyc_GAK_1492_MONOMER

468. MNXR36895_i, EC 3.2.1.36
   H2O + hyaluronate <=> hyaluronate β1,4 oligosaccharide  (intracellular)
   Genes: MetaCyc_GAK_461_MONOMER

469. MNXR19906_i, EC 3.4.21.88
   cleaved repressor LexA <=> repressor LexA  (intracellular)
   Genes: MetaCyc_GAK_2517_MONOMER or MetaCyc_GAK_2396_MONOMER

470. MNXR49336_i, EC 5.2.1.8
   peptidylproline (ω = 180) <=> peptidylproline (ω = 0)  (intracellular)
   Genes: MetaCyc_GAK_2420_MONOMER or MetaCyc_GAK_2364_MONOMER or MetaCyc_GAK_2185_MONOMER or MetaCyc_GAK_1465_MONOMER or MetaCyc_GAK_259_MONOMER or MetaCyc_GAK_146_MONOMER

471. MNXR61980_i, EC 2.3.1.46
   CoA + O-succinyl-L-homoserinate(1-) <=> L-homoserine zwitterion + succinyl-CoA  (intracellular)

472. MNXR61873_i, EC 3.1.1.29
   H2O + N-substituted aminoacyl-tRNA <=> an N-substituted amino acid + polynucleotide  (intracellular)
   Genes: MetaCyc_GAK_568_MONOMER

473. MNXR63853_i
   polynucleotide <=> tRNA containing 5,6-dihydrouridine  (intracellular)
   Genes: MetaCyc_GAK_3070_MONOMER or MetaCyc_GAK_3022_MONOMER

474. MNXR63871_i
   ADP + single-stranded DNA + phosphate <=> a supercoiled duplex DNA + ATP  (intracellular)
   Genes: MetaCyc_GAK_2849_MONOMER or MetaCyc_GAK_2706_MONOMER or MetaCyc_GAK_2548_MONOMER or MetaCyc_GAK_2454_MONOMER or MetaCyc_GAK_2231_MONOMER or MetaCyc_GAK_1201_MONOMER or MetaCyc_GAK_560_MONOMER or MetaCyc_GAK_156_MONOMER or MetaCyc_GAK_90_MONOMER

475. MNXR38077_i, EC 2.7.1.101
   H(+) + ADP + D-tagatofuranose 6-phosphate(2-) <=> ATP + keto-D-tagatose  (intracellular)
   Genes: MetaCyc_GAK_1872_MONOMER

476. MNXR36219_i, EC 2.7.1.145
   2'-deoxynucleoside 5'-phosphate (0) + ADP <=> ATP + deoxyribonucleoside  (intracellular)
   Genes: MetaCyc_GAK_813_MONOMER

477. MNXR22478_i, EC 3.2.1.1
   starch + H2O <=> a large-branched glucan  (intracellular)
   Genes: MetaCyc_GAK_1277_MONOMER

478. MNXR36979_i, EC 5.1.3.9
   N-acyl-D-glucosamine 6-phosphate <=> an N-acyl-D-mannosamine 6-phosphate  (intracellular)
   Genes: MetaCyc_GAK_2218_MONOMER or MetaCyc_GAK_2296_MONOMER

479. MNXR14470_i, EC 3.2.1.-, 3.2.1.20, 3.2.1.3
   H2O + nigerose <=> 2 alpha-D-glucose  (intracellular)
   Genes: MetaCyc_GAK_2273_MONOMER or MetaCyc_GAK_1982_MONOMER or MetaCyc_GAK_763_MONOMER

480. MNXR61869_i, EC 3.2.1.1
   H2O + alpha-D-glucose <=> alpha-maltopentaose + alpha-D-glucose  (intracellular)
   Genes: MetaCyc_GAK_1277_MONOMER

481. MNXR61734_i, EC 3.2.1.1, 3.2.1.98
   H2O + alpha-D-glucose <=> alpha-maltohexaose + alpha-D-glucose  (intracellular)
   Genes: MetaCyc_GAK_1277_MONOMER

482. MNXR49662_i, EC 3.2.1.4
   cellodextrin <=> cellulose + H2O  (intracellular)
   Genes: MetaCyc_GAK_2273_MONOMER or MetaCyc_GAK_1982_MONOMER or MetaCyc_GAK_763_MONOMER

483. MNXR20567_i, EC 2.7.1.59
   H(+) + N-acetyl-D-glucosamine 6-phosphate + ADP <=> N-acetyl-beta-D-glucosamine + ATP  (intracellular)
   Genes: MetaCyc_GAK_1993_MONOMER

484. MNXR5448_i, EC 2.7.1.16
   H(+) + ADP + L-ribulose 5-phosphate(2-) <=> ATP + L-ribulose  (intracellular)

485. MNXR5440_i, EC 5.3.1.4
   L-ribulose <=> L-arabinopyranose  (intracellular)
   Genes: MetaCyc_GAK_865_MONOMER

486. MNXR2316_i, EC 6.3.3.2
   (6R)-5,10-methenyltetrahydrofolate + ADP + phosphate <=> (6S)-5-formyltetrahydrofolate(2-) + ATP  (intracellular)
   Genes: MetaCyc_GAK_1990_MONOMER

487. MNXR48354_i, EC 5.4.99.12
   a tRNA pseudouridine38-40 <=> a tRNA uridine38-40  (intracellular)
   Genes: MetaCyc_GAK_2968_MONOMER or MetaCyc_GAK_1633_MONOMER or MetaCyc_GAK_1449_MONOMER or MetaCyc_GAK_2733_MONOMER

488. MNXR23556_i, EC 2.1.3.-
   carbamoyl phosphate(2-) + L-canaline <=> O-ureidohomoserine + phosphate  (intracellular)
   Genes: MetaCyc_GAK_2108_MONOMER

489. MNXR9196_i, EC 5.4.99.19
   a 16S rRNA pseudouridine516 <=> a 16S rRNA uridine516  (intracellular)
   Genes: MetaCyc_GAK_1237_MONOMER or MetaCyc_GAK_789_MONOMER

490. MNXR22036_i, EC 4.2.2.25
   beta-D-4-deoxy-Delta(4)-GlcpA-(1->4)-beta-D-Glcp-(1->4)-alpha-L-Rhap-(1->3)-beta-D-Glcp <=> gellan  (intracellular)

491. MNXR36894_i, EC 3.2.1.35
   H2O + hyaluronate <=> hyaluronate  (intracellular)
   Genes: MetaCyc_GAK_461_MONOMER

492. MNXR61727_i, EC 3.2.1.8
   H2O + a (1→4)-β-D-xylan <=> xylotetraose  (intracellular)

493. MNXR61705_i, EC 3.2.1.37
   H2O + xylotetraose <=> beta-D-xylose  (intracellular)
   Genes: MetaCyc_GAK_2392_MONOMER or MetaCyc_GAK_2271_MONOMER

494. MNXR37225_i, EC 3.1.1.11
   H2O + a pectin <=> methanol + a pectate  (intracellular)
   Genes: MetaCyc_GAK_2390_MONOMER

495. MNXR14921_i, EC 3.2.1.67
   a pectate + D-galacturonate <=> a pectate + H2O  (intracellular)
   Genes: MetaCyc_GAK_2388_MONOMER

496. MNXR22497_i, EC 3.1.1.11
   methanol + a homogalacturonan <=> methylesterified 1,4-α-D-galacturonosyl + H2O  (intracellular)
   Genes: MetaCyc_GAK_2390_MONOMER

497. MNXR24139_i, EC 3.2.2.23
   an AP(apurinic or apyrimidinic) site created by glycosylic bond cleavage <=> a damaged DNA (purine or pyrimidine)  (intracellular)
   Genes: MetaCyc_GAK_2958_MONOMER

498. MNXR63873_i, EC 2.7.7.-
   single-stranded DNA <=> a short RNA Segment  (intracellular)
   Genes: MetaCyc_GAK_715_MONOMER

499. MNXR62606_i, EC 3.1.1.29
   H2O + Asn-tRNA(Asn) <=> 2 H(+) + L-asparagine zwitterion + tRNA(Asn)  (intracellular)
   Genes: MetaCyc_GAK_568_MONOMER

500. MNXR61623_i, EC 2.8.3.9
   acetoacetate + butanoyl-CoA <=> butyrate + acetoacetyl-CoA  (intracellular)

501. MNXR61729_i, EC 3.2.1.89
   H2O + a plant arabinogalactan type I <=> a galactotetraose  (intracellular)
   Genes: MetaCyc_GAK_973_MONOMER

502. MNXR61838_i, EC 5.99.1.3
   ATP + double-stranded DNA <=> a negatively supercoiled DNA + ADP + phosphate  (intracellular)
   Genes: MetaCyc_GAK_2853_MONOMER or MetaCyc_GAK_2844_MONOMER or MetaCyc_GAK_2835_MONOMER or MetaCyc_GAK_1419_MONOMER or MetaCyc_GAK_96_MONOMER or MetaCyc_GAK_97_MONOMER

503. MNXR20040_i, EC 5.99.1.2
   a negatively supercoiled DNA <=> a relaxed DNA  (intracellular)
   Genes: MetaCyc_GAK_2853_MONOMER or MetaCyc_GAK_2844_MONOMER or MetaCyc_GAK_2835_MONOMER or MetaCyc_GAK_2054_MONOMER or MetaCyc_GAK_1663_MONOMER or MetaCyc_GAK_1474_MONOMER or MetaCyc_GAK_1475_MONOMER or MetaCyc_GAK_1419_MONOMER or MetaCyc_GAK_1662_MONOMER

504. MNXR20028_i, EC 4.2.99.18
   a 3'-terminal unsaturated sugar + a 5'-phosphopolynucleotide <=> a DNA containing abasic site  (intracellular)
   Genes: MetaCyc_GAK_2299_MONOMER

505. MNXR24544_i, EC 2.3.1.-
   a (R)-3-hydroxylignoceroyl-[acp] <=> a trans-tetracos-2-enoyl-[acp] + H2O  (intracellular)

506. MNXR63595_i, EC 2.7.7.63
   AMP + a [lipoyl-carrier protein] N6-lipoyl-L-lysine <=> lipoyl-AMP(1-) + lipoylprotein  (intracellular)
   Genes: MetaCyc_GAK_530_MONOMER or MetaCyc_GAK_322_MONOMER

507. MNXR20666_i, EC 3.1.3.48
   H2O + a protein-L-tyrosine phosphate <=> a [protein]-L-tyrosine + phosphate  (intracellular)
   Genes: MetaCyc_GAK_2487_MONOMER or MetaCyc_GAK_899_MONOMER or MetaCyc_GAK_328_MONOMER

508. MNXR21853_i, EC 2.7.1.171
   H(+) + a [protein]-N6-(3-O-phospho-D-fructosyl)-L-lysine + ADP <=> a [protein]-N6-D-fructosyl-L-lysine + ATP  (intracellular)
   Genes: MetaCyc_GAK_935_MONOMER

509. MNXR20822_i, EC 2.3.1.-
   a (R)-3-hydroxycerotoyl-[acp] <=> a trans-hexacos-2-enoyl-[acp] + H2O  (intracellular)

510. MNXR24494_i, EC 2.3.1.-
   a (R)-3-hydroxyarachidoyl-[acp] <=> a trans-eicos-2-enoyl-[acp] + H2O  (intracellular)

511. BIOMASS_REACTION
   glycine + L-tyrosine zwitterion + L-aspartate(1-) + L-lysinium(1+) + L-threonine zwitterion + L-isoleucine zwitterion + L-leucine zwitterion + L-valine zwitterion + L-argininium(1+) + L-asparagine zwitterion + glutamate(1-) + L-glutamine zwitterion + L-proline + L-histidine zwitterion + L-alanine zwitterion + L-serine + L-cysteine zwitterion + L-methionine zwitterion + L-phenylalanine + L-tryptophan zwitterion + AMP + GMP(3-) + CMP + UMP(2-) + dAMP + dGMP(2-) + dCMP(2-) + dTMP + glycogen + ATP => ADP + phosphate + biomass  (biomass)

512. MNXR36973_i, EC 4.2.2.20, 4.2.2.5
   chondroitin 4'-sulfate <=> 2-acetamido-2-deoxy-3-O-(4-deoxy-alpha-L-threo-hex-4-enopyranosyluronate)-4-O-sulfonato-D-galactopyranose(2-)  (intracellular)

513. MNXR36974_i, EC 4.2.2.21
   chondroitin 4'-sulfate <=> 2-acetamido-2-deoxy-3-O-(4-deoxy-alpha-L-threo-hex-4-enopyranosyluronate)-4-O-sulfonato-D-galactopyranose(2-) + chondroitin 4'-sulfate  (intracellular)

514. MNXR36972_i, EC 4.2.2.19, 4.2.2.20
   2-acetamido-2-deoxy-3-O-(4-deoxy-alpha-L-threo-hex-4-enopyranosyluronate)-4-O-sulfonato-D-galactopyranose(2-) <=> dermatan sulfate  (intracellular)

515. MNXR37433_i, EC 3.2.1.35
   H2O + dermatan sulfate <=> dermatan sulfate disaccharide  (intracellular)
   Genes: MetaCyc_GAK_461_MONOMER

516. MNXR37431_i, EC 4.2.2.21
   2-acetamido-2-deoxy-3-O-(4-deoxy-alpha-L-threo-hex-4-enopyranosyluronate)-4-O-sulfonato-D-galactopyranose(2-) + dermatan sulfate <=> dermatan sulfate  (intracellular)

517. MNXR62405_i, EC 4.2.2.20, 4.2.2.5
   chondroitin 6'-sulfate <=> 2-acetamido-2-deoxy-3-O-(4-deoxy-alpha-L-threo-hex-4-enopyranosyluronate)-6-O-sulfonato-D-galactopyranose(2-)  (intracellular)

518. MNXR62413_i, EC 4.2.2.21
   chondroitin 6'-sulfate <=> 2-acetamido-2-deoxy-3-O-(4-deoxy-alpha-L-threo-hex-4-enopyranosyluronate)-6-O-sulfonato-D-galactopyranose(2-) + chondroitin 6'-sulfate  (intracellular)

519. MNXR62052_i, EC 2.4.2.6
   a 2-deoxy-D-ribosyl-base + nucleobase <=> a 2-deoxy-D-ribosyl-base + nucleobase  (intracellular)
   Genes: MetaCyc_GAK_1889_MONOMER

520. MNXR61766_i, EC 3.4.19.5
   H2O + protein polypeptide chain <=> aspartate(1-) + protein polypeptide chain  (intracellular)
   Genes: MetaCyc_GAK_774_MONOMER

521. Phosphoprotein phosphohydrolase (MNXR59120_i), EC 3.1.3.16
   H2O + a phosphoprotein <=> protein polypeptide chain + phosphate  (intracellular)
   Genes: MetaCyc_GAK_1670_MONOMER

522. ATP:protein phosphotransferase (MNXR59119_i), EC 2.7.1.13, 2.7.11.1, 2.7.11.10, 2.7.11.11, 2.7.11.12, 2.7.11.13, 2.7.11.17, 2.7.11.21, 2.7.11.22, 2.7.11.24, 2.7.11.25, 2.7.11.30, 2.7.11.8, 2.7.11.9, 2.7.12.1, 2.7.12.2
   ATP + protein polypeptide chain <=> a phosphoprotein + ADP  (intracellular)
   Genes: MetaCyc_GAK_1671_MONOMER or MetaCyc_GAK_958_MONOMER

523. MNXR19827_i, EC 3.4.11.-, 3.4.11.2, 3.4.21.-
   polypeptide <=> 2 polypeptide  (intracellular)
   Genes: MetaCyc_GAK_996_MONOMER